Tryptophan metabolism in Staphylococcus aureus M0404
Subsystem of AGORA2 Staphylococcus aureus M0404, a genome-scale metabolic model of Staphylococcus aureus M0404, version 2.01. It holds 9 reactions and 14 genes.

reaction | equation | compartment | EC | gene rule | PMID
Acetyl Coenzyme A C-Acetyltransferase | 2 Acetyl-CoA <-> Acetoacetyl-CoA + Coenzyme A | cytosol | 2.3.1.9 | (B962_RS04540 or B962_RS17430 or B962_RS05575) or (B962_RS05575 or B962_RS04540) | -
anthranilate synthase | chorismate + L-glutamine -> anthranilate + L-glutamate + proton + Pyruvate | cytosol | 4.1.3.27 | 1224929.3.1034_1.peg or 1224929.3.1035_2.peg | -
anthranilate phosphoribosyltransferase | anthranilate + 5-Phospho-alpha-D-ribose 1-diphosphate -> Diphosphate + N-(5-Phospho-D-ribosyl)anthranilate | cytosol | 2.4.2.18 | 1224929.3.1036_5.peg | -
phosphoribosylanthranilate isomerase | N-(5-Phospho-D-ribosyl)anthranilate <-> 1-(2-Carboxyphenylamino)-1-deoxy-D-ribulose 5-phosphate | cytosol | 5.3.1.24 | 1224929.3.1038_6.peg | -
indole-3-glycerol-phosphate synthase | 1-(2-Carboxyphenylamino)-1-deoxy-D-ribulose 5-phosphate + proton -> C-(3-Indolyl)-glycerol 3-phosphate + Carbon dioxide + Water | cytosol | 4.1.1.48 | 1224929.3.1037_9.peg | -
tryptophan synthase (indoleglycerol phosphate) | C-(3-Indolyl)-glycerol 3-phosphate + L-serine -> Glyceraldehyde 3-phosphate + Water + L-tryptophan | cytosol | 4.2.1.20 | 1224929.3.1039_11.peg or 1224929.3.1040_10.peg | -
(1S,2R)-1-C-(indol-3-yl)glycerol 3-phosphate | C-(3-Indolyl)-glycerol 3-phosphate <-> Glyceraldehyde 3-phosphate + Indole | cytosol | 4.2.1.20 | B962_RS09395 and B962_RS09400 | -
tryptophan synthase (indole) | Indole + L-serine -> Water + L-tryptophan | cytosol | 4.2.1.122, 4.2.1.20 | B962_RS09395 and B962_RS09400 | -
anthranilate synthase 2 | chorismate + Ammonium -> anthranilate + Water + proton + Pyruvate | cytosol | 4.1.3.27 | B962_RS09370 and B962_RS09375 | -

Genes: B962_RS04540, B962_RS17430, B962_RS05575, 1224929.3.1036_5.peg, 1224929.3.1034_1.peg, 1224929.3.1035_2.peg, B962_RS09370, B962_RS09375, 1224929.3.1037_9.peg, 1224929.3.1038_6.peg, 1224929.3.1039_11.peg, 1224929.3.1040_10.peg, B962_RS09395, B962_RS09400